# Metabolic pathways - Arthrobacter sp. UKPF54-2 (part 3 of 3)
KEGG pathway artu01100
Organism: Arthrobacter sp. UKPF54-2 (Prokaryotes > Bacteria > Actinomycetota > Arthrobacter)
The steps and any description are KEGG's general ones. This genome's genes are matched to them by orthology.
Only part of this genome's gene assignments is listed here.

[Further reactions]
* D-Ribose 5-phosphate + D-Glyceraldehyde 3-phosphate + L-Glutamine <=> Pyridoxal phosphate. D-Ribose 5-phosphate + D-Glyceraldehyde 3-phosphate + L-Glutamine <=> Pyridoxal phosphate + L-Glutamate + 3 H2O + Orthophosphate (R10089, EC 4.3.3.6). Catalysed by pyridoxal 5'-phosphate synthase pdxS subunit: pdxS (E7Y32_12860); pyridoxal 5'-phosphate synthase pdxT subunit: pdxT (E7Y32_12895).
* 2-Oxoadipate <=> Glutaryl-CoA. 2-Oxoadipate + CoA + NAD+ <=> Glutaryl-CoA + CO2 + NADH + H+ (R01933, EC 1.2.1.-). Catalysed by dihydrolipoyl dehydrogenase: lpdA.
* Malonyl-[acyl-carrier protein] + Hexadecanoyl-[acp] <=> 3-Oxostearoyl-[acp]. Hexadecanoyl-[acp] + Malonyl-[acyl-carrier protein] <=> 3-Oxostearoyl-[acp] + Acyl-carrier protein + CO2 (R07762, EC 2.3.1.179). Catalysed by 3-oxoacyl-[acyl-carrier-protein] synthase II: fabF.
* 3-Oxostearoyl-[acp] <=> (3R)-3-Hydroxyoctadecanoyl-[acyl-carrier protein]. 3-Oxostearoyl-[acp] + NADPH + H+ <=> (3R)-3-Hydroxyoctadecanoyl-[acyl-carrier protein] + NADP+ (R07763, EC 1.1.1.100). Catalysed by 3-oxoacyl-[acyl-carrier protein] reductase: E7Y32_02570, E7Y32_13655.
* Retinol <=> Retinal. Retinol + NAD+ <=> Retinal + NADH + H+ (R02124, EC 1.1.1.1). Catalysed by alcohol dehydrogenase, propanol-preferring: E7Y32_04115.
* Acetoacetyl-CoA <=> (S)-3-Hydroxybutanoyl-CoA. (S)-3-Hydroxybutanoyl-CoA + NADP+ <=> Acetoacetyl-CoA + NADPH + H+ (R01976, EC 1.1.1.157). Catalysed by 3-hydroxybutyryl-CoA dehydrogenase: E7Y32_08280.
* 3-Oxopropanoate <=> beta-Alanine. beta-Alanine + 2-Oxoglutarate <=> 3-Oxopropanoate + L-Glutamate (R00908, EC 2.6.1.19, 2.6.1.55). Catalysed by 4-aminobutyrate aminotransferase / (S)-3-amino-2-methylpropionate transaminase / 5-aminovalerate transaminase: gabT; taurine---2-oxoglutarate transaminase: E7Y32_05455.
* Propanoyl-CoA <=> Enzyme N6-(S-propyldihydrolipoyl)lysine. Propanoyl-CoA + Enzyme N6-(dihydrolipoyl)lysine <=> CoA + Enzyme N6-(S-propyldihydrolipoyl)lysine (R10998, EC 2.3.1.168). Catalysed by 2-oxoisovalerate dehydrogenase E2 component (dihydrolipoyl transacylase): E7Y32_05860, E7Y32_08465.
* 2,5-Dichloro-4-oxohex-2-enedioate <=> 2,5-Dichloro-carboxymethylenebut-2-en-4-olide. 2,5-Dichloro-carboxymethylenebut-2-en-4-olide + H2O <=> 2,5-Dichloro-4-oxohex-2-enedioate (R06835, EC 3.1.1.45). Catalysed by carboxymethylenebutenolidase: E7Y32_03265.
* L-Glutamate <=> L-Glutamine. L-Glutamine + H2O <=> L-Glutamate + Ammonia (R00256, EC 3.5.1.2, 6.3.5.5). Catalysed by carbamoyl-phosphate synthase large subunit: carB; carbamoyl-phosphate synthase small subunit: carA; phosphoribosylformylglycinamidine synthase subunit PurQ / glutaminase: purQ.
* 2-Oxoglutarate <=> L-Glutamate. 2 L-Glutamate + NADP+ <=> L-Glutamine + 2-Oxoglutarate + NADPH + H+ (R00114, EC 1.4.1.13). Catalysed by glutamate synthase (NADPH) large chain: gltB.
* (4R)-4-Hydroxy-2-oxoglutarate <=> L-erythro-4-Hydroxyglutamate. L-erythro-4-Hydroxyglutamate + 2-Oxoglutarate <=> (4R)-4-Hydroxy-2-oxoglutarate + L-Glutamate (R05052, EC 2.6.1.1). Catalysed by aspartate aminotransferase: E7Y32_16035.
* Glyoxylate <=> Glycolate. Glycolate + Acceptor <=> Glyoxylate + Reduced acceptor (R00476, EC 1.1.99.14). Catalysed by glycolate dehydrogenase FAD-linked subunit: E7Y32_02610.
* Pyridoxine <=> Pyridoxine phosphate. ATP + Pyridoxine <=> ADP + Pyridoxine phosphate (R01909, EC 2.7.1.35). Catalysed by pyridoxine kinase: E7Y32_03285.
* Acetaldehyde <=> Acetate. Acetaldehyde + NADP+ + H2O <=> Acetate + NADPH + H+ (R00711, EC 1.2.1.-). Catalysed by aldehyde dehydrogenase: E7Y32_08745.
* Acetyl phosphate <=> Acetate. Acetyl phosphate + H2O <=> Acetate + Orthophosphate (R00317, EC 3.6.1.7). Catalysed by acylphosphatase: E7Y32_01800.
* Pyruvate <=> Acetyl-CoA. Pyruvate + CoA + NAD+ <=> Acetyl-CoA + CO2 + NADH + H+ (R00209, EC 1.2.1.104). Catalysed by pyruvate dehydrogenase E1 component subunit alpha: pdhA (E7Y32_03635); pyruvate dehydrogenase E1 component subunit beta: E7Y32_03640; pyruvate dehydrogenase E1 component: aceE (E7Y32_11985); dihydrolipoyl dehydrogenase: lpdA; pyruvate dehydrogenase E2 component (dihydrolipoyllysine-residue acetyltransferase): sucB (E7Y32_15010).
* L-Cysteate <=> 3-Sulfopyruvate. L-Cysteate + 2-Oxoglutarate <=> 3-Sulfopyruvate + L-Glutamate (R02433, EC 2.6.1.1). Catalysed by aspartate aminotransferase: E7Y32_16035.
* 3-Sulfinylpyruvate <=> 3-Sulfino-L-alanine. 3-Sulfino-L-alanine + 2-Oxoglutarate <=> 3-Sulfinylpyruvate + L-Glutamate (R02619, EC 2.6.1.1). Catalysed by aspartate aminotransferase: E7Y32_16035.
* L-Cysteine + [Enzyme]-cysteine <=> [Enzyme]-S-sulfanylcysteine. [Enzyme]-cysteine + L-Cysteine <=> [Enzyme]-S-sulfanylcysteine + L-Alanine (R07460, EC 2.8.1.7). Catalysed by cysteine desulfurase: E7Y32_10565.
* Taurine <=> Sulfoacetaldehyde. Taurine + 2-Oxoglutarate <=> Sulfoacetaldehyde + L-Glutamate (R01684, EC 2.6.1.55). Catalysed by taurine---2-oxoglutarate transaminase: E7Y32_05455.
* Mercaptopyruvate <=> L-Cysteine. L-Cysteine + 2-Oxoglutarate <=> Mercaptopyruvate + Glutamate (R00896, EC 2.6.1.1). Catalysed by aspartate aminotransferase: E7Y32_16035.
* Phosphoenolpyruvate <=> Pyruvate. Nucleoside triphosphate + Pyruvate <=> NDP + Phosphoenolpyruvate (R02320, EC 2.7.1.40). Catalysed by pyruvate kinase: pyk.
* 2-Oxoglutarate <=> Succinyl-CoA. 2-Oxoglutarate + CoA + NAD+ <=> Succinyl-CoA + CO2 + NADH + H+ (R08549, EC 1.2.1.105). Catalysed by dihydrolipoyl dehydrogenase: lpdA; multifunctional 2-oxoglutarate metabolism enzyme: E7Y32_10980.
* D-Glutamate <=> D-Glutamine. D-Glutamine + H2O <=> D-Glutamate + Ammonia (R01579, EC 3.5.1.2). Catalysed by phosphoribosylformylglycinamidine synthase subunit PurQ / glutaminase: purQ.
* Succinate semialdehyde <=> 2,4-Dihydroxyhept-2-enedioate. Succinate semialdehyde + Pyruvate <=> 2,4-Dihydroxyhept-2-enedioate (R01647, EC 4.1.2.52). Catalysed by 4-hydroxy-2-oxoheptanedioate aldolase: E7Y32_06680.
* 2-Methylprop-2-enoyl-CoA <=> (S)-3-Hydroxyisobutyryl-CoA. 2-Methylprop-2-enoyl-CoA + H2O <=> (S)-3-Hydroxyisobutyryl-CoA (R04224, EC 4.2.1.17). Catalysed by enoyl-CoA hydratase: E7Y32_03830.
* (S)-Methylmalonate semialdehyde <=> Propanoyl-CoA. (S)-Methylmalonate semialdehyde + CoA + NAD+ <=> Propanoyl-CoA + CO2 + NADH + H+ (R00935, EC 1.2.1.27). Catalysed by malonate-semialdehyde dehydrogenase (acetylating) / methylmalonate-semialdehyde dehydrogenase: E7Y32_00280.
* (S)-Methylmalonate semialdehyde <=> L-3-Aminoisobutanoate. L-3-Aminoisobutanoate + 2-Oxoglutarate <=> (S)-Methylmalonate semialdehyde + L-Glutamate (R04188, EC 2.6.1.22). Catalysed by 4-aminobutyrate aminotransferase / (S)-3-amino-2-methylpropionate transaminase / 5-aminovalerate transaminase: gabT.
* 2-Methylpropanoyl-CoA <=> [Dihydrolipoyllysine-residue (2-methylpropanoyl)transferase] S-(2-methylpropanoyl)dihydrolipoyllysine. 2-Methylpropanoyl-CoA + Enzyme N6-(dihydrolipoyl)lysine <=> CoA + [Dihydrolipoyllysine-residue (2-methylpropanoyl)transferase] S-(2-methylpropanoyl)dihydrolipoyllysine (R02662, EC 2.3.1.168). Catalysed by 2-oxoisovalerate dehydrogenase E2 component (dihydrolipoyl transacylase): E7Y32_05860, E7Y32_08465.
* Itaconate <=> Itaconyl-CoA. ATP + Itaconate + CoA <=> ADP + Orthophosphate + Itaconyl-CoA (R02404, EC 6.2.1.5). Catalysed by succinyl-CoA synthetase alpha subunit: sucD; succinyl-CoA synthetase beta subunit: sucC.
* GDP <=> GTP. GTP + Pyruvate <=> GDP + Phosphoenolpyruvate (R00430, EC 2.7.1.40). Catalysed by pyruvate kinase: pyk.
* Guanine <=> GMP. GMP + Diphosphate <=> Guanine + 5-Phospho-alpha-D-ribose 1-diphosphate (R01229, EC 2.4.2.8). Catalysed by hypoxanthine phosphoribosyltransferase: hpt (E7Y32_04755).
* Xanthine <=> Xanthosine 5'-phosphate. Xanthosine 5'-phosphate + Diphosphate <=> Xanthine + 5-Phospho-alpha-D-ribose 1-diphosphate (R02142, EC 2.4.2.8). Catalysed by hypoxanthine phosphoribosyltransferase: hpt.
* dGTP <=> dGMP. dGTP + H2O <=> dGMP + Diphosphate (R01855, EC 3.6.1.-). Catalysed by XTP/dITP diphosphohydrolase: rdgB (E7Y32_11335).
* Tetrahydrofolate <=> 10-Formyltetrahydrofolate. 10-Formyltetrahydrofolate + H2O <=> Formate + Tetrahydrofolate (R00944, EC 3.5.1.10). Catalysed by formyltetrahydrofolate deformylase: purU (E7Y32_01285), purU (E7Y32_07250), purU (E7Y32_12785).
* dATP <=> dADP. dATP + Pyruvate <=> dADP + Phosphoenolpyruvate (R01138, EC 2.7.1.40). Catalysed by pyruvate kinase: pyk.
* Deoxyadenosine <=> Deoxyinosine. Deoxyadenosine + H2O <=> Deoxyinosine + Ammonia (R02556, EC 3.5.4.4). Catalysed by adenosine deaminase: E7Y32_01140.
* Dimethyl sulfone <=> Methanesulfonic acid. Dimethyl sulfone + 2 Reduced FMN + 2 Oxygen <=> Methanesulfonic acid + Formaldehyde + 2 FMN + 2 H2O (R10203, EC 1.14.14.35). Catalysed by dimethylsulfone monooxygenase: sfnG (E7Y32_03540).
* IMP <=> Hypoxanthine. IMP + Diphosphate <=> Hypoxanthine + 5-Phospho-alpha-D-ribose 1-diphosphate (R01132, EC 2.4.2.8). Catalysed by hypoxanthine phosphoribosyltransferase: hpt.
* Dimethylallyl diphosphate <=> tRNA containing 6-isopentenyladenosine. Dimethylallyl diphosphate + tRNA adenine <=> Diphosphate + tRNA containing 6-isopentenyladenosine (R01122, EC 2.5.1.75). Catalysed by tRNA dimethylallyltransferase: miaA (E7Y32_15785).
* 3-Methyl-2-oxobutanoic acid <=> [Dihydrolipoyllysine-residue (2-methylpropanoyl)transferase] S-(2-methylpropanoyl)dihydrolipoyllysine. 3-Methyl-2-oxobutanoic acid + Enzyme N6-(lipoyl)lysine <=> [Dihydrolipoyllysine-residue (2-methylpropanoyl)transferase] S-(2-methylpropanoyl)dihydrolipoyllysine + CO2 (R01701, EC 1.2.4.4). Catalysed by 2-oxoisovalerate dehydrogenase E1 component subunit alpha: pdhA.
* 2-Oxobutanoate <=> 2-(alpha-Hydroxypropyl)thiamine diphosphate. 2-Oxobutanoate + Thiamin diphosphate <=> 2-(alpha-Hydroxypropyl)thiamine diphosphate + CO2 (R10996, EC 1.2.4.4). Catalysed by 2-oxoisovalerate dehydrogenase E1 component subunit alpha: pdhA.
* 2-(alpha-Hydroxypropyl)thiamine diphosphate <=> Enzyme N6-(S-propyldihydrolipoyl)lysine. 2-(alpha-Hydroxypropyl)thiamine diphosphate + Enzyme N6-(lipoyl)lysine <=> Enzyme N6-(S-propyldihydrolipoyl)lysine + Thiamin diphosphate (R10997, EC 1.2.4.4). Catalysed by 2-oxoisovalerate dehydrogenase E1 component subunit alpha: pdhA.
* (S)-3-Methyl-2-oxopentanoic acid <=> [Dihydrolipoyllysine-residue (2-methylpropanoyl)transferase] S-(2-methylbutanoyl)dihydrolipoyllysine. (S)-3-Methyl-2-oxopentanoic acid + Enzyme N6-(lipoyl)lysine <=> [Dihydrolipoyllysine-residue (2-methylpropanoyl)transferase] S-(2-methylbutanoyl)dihydrolipoyllysine + CO2 (R04225, EC 1.2.4.4). Catalysed by 2-oxoisovalerate dehydrogenase E1 component subunit alpha: pdhA.
* (S)-2-Methylbutanoyl-CoA <=> [Dihydrolipoyllysine-residue (2-methylpropanoyl)transferase] S-(2-methylbutanoyl)dihydrolipoyllysine. (S)-2-Methylbutanoyl-CoA + Enzyme N6-(dihydrolipoyl)lysine <=> CoA + [Dihydrolipoyllysine-residue (2-methylpropanoyl)transferase] S-(2-methylbutanoyl)dihydrolipoyllysine (R03174, EC 2.3.1.168). Catalysed by 2-oxoisovalerate dehydrogenase E2 component (dihydrolipoyl transacylase): E7Y32_05860, E7Y32_08465.
* D-Fructose <=> D-Fructose 6-phosphate. ATP + D-Fructose <=> ADP + D-Fructose 6-phosphate (R00760, EC 2.7.1.4). Catalysed by fructokinase: E7Y32_05035.
* D-Fructose 1-phosphate <=> Glycerone phosphate. D-Fructose 1-phosphate <=> Glycerone phosphate + D-Glyceraldehyde (R02568, EC 4.1.2.13). Catalysed by fructose-bisphosphate aldolase, class II: fbaA.
* Cytidine <=> Uridine. Cytidine + H2O <=> Uridine + Ammonia (R01878, EC 3.5.4.5). Catalysed by cytidine deaminase: E7Y32_01160.
* CDP <=> CMP. ATP + CMP <=> ADP + CDP (R00512, EC 2.7.4.25). Catalysed by CMP/dCMP kinase: cmk (E7Y32_15365).
* Uroporphyrinogen I <=> Coproporphyrinogen I. Uroporphyrinogen I <=> Coproporphyrinogen I + 4 CO2 (R04972, EC 4.1.1.37). Catalysed by uroporphyrinogen decarboxylase: hemE.
* Heme <=> Heme O. Heme + H2O + trans,trans-Farnesyl diphosphate <=> Heme O + Diphosphate (R07411, EC 2.5.1.141). Catalysed by heme o synthase: E7Y32_13890.
* UMP <=> Uracil. UMP + Diphosphate <=> Uracil + 5-Phospho-alpha-D-ribose 1-diphosphate (R00966, EC 2.4.2.9). Catalysed by pyrimidine operon attenuation protein / uracil phosphoribosyltransferase: pyrR (E7Y32_13055).
* Links Ubiquinol and Ubiquinone. 2 Ubiquinol + Oxygen + 4 H+ <=> 2 Ubiquinone + 2 H2O + 4 H+ (R11325, EC 7.1.1.7). Catalysed by cytochrome bd ubiquinol oxidase subunit II: cydB (E7Y32_14950).
* Sucrose <=> D-Glucose + D-Fructose. Sucrose + H2O <=> D-Fructose + D-Glucose (R00801, EC 3.2.1.20, 3.2.1.26). Catalysed by alpha-glucosidase: E7Y32_02615, E7Y32_02635; beta-fructofuranosidase: E7Y32_08545.
* alpha,alpha-Trehalose <=> D-Glucose. alpha,alpha-Trehalose + Orthophosphate <=> D-Glucose + beta-D-Glucose 1-phosphate (R02727, EC 2.4.1.64). Catalysed by alpha,alpha-trehalose phosphorylase: E7Y32_04290.
* alpha,alpha'-Trehalose 6-phosphate <=> alpha,alpha-Trehalose. alpha,alpha'-Trehalose 6-phosphate + H2O <=> alpha,alpha-Trehalose + Orthophosphate (R02778, EC 3.1.3.12). Catalysed by trehalose 6-phosphate phosphatase: otsB (E7Y32_02590).
* O-Succinyl-L-homoserine <=> 2-Oxobutanoate. O-Succinyl-L-homoserine + H2O <=> 2-Oxobutanoate + Succinate + Ammonia (R00999, EC 2.5.1.48). Catalysed by cystathionine gamma-synthase: E7Y32_02770.
* O-Succinyl-L-homoserine <=> L-Homocysteine. O-Succinyl-L-homoserine + Hydrogen sulfide <=> L-Homocysteine + Succinate (R01288, EC 2.5.1.48). Catalysed by cystathionine gamma-synthase: E7Y32_02770.
* Nicotinate D-ribonucleotide <=> Deamino-NAD+. Deamino-NAD+ + H2O <=> AMP + Nicotinate D-ribonucleotide (R03004, EC 3.6.1.22). Catalysed by NAD+ diphosphatase: nudC (E7Y32_10425).
* NAD+ <=> NADP+. NADPH + NAD+ + H+ <=> NADP+ + NADH + H+ (R13176, EC 7.1.1.1). Catalysed by proton-translocating NAD(P)+ transhydrogenase subunit beta: E7Y32_15665.
* dGDP <=> dGTP. dGTP + Pyruvate <=> dGDP + Phosphoenolpyruvate (R01858, EC 2.7.1.40). Catalysed by pyruvate kinase: pyk.
* dCDP <=> dCMP. ATP + dCMP <=> ADP + dCDP (R01665, EC 2.7.4.25). Catalysed by CMP/dCMP kinase: cmk.
* Links Enzyme N6-(lipoyl)lysine + 4-Methyl-2-oxopentanoate and [Dihydrolipoyllysine-residue (2-methylpropanoyl)transferase] S-(3-methylbutanoyl)dihydrolipoyllysine. 4-Methyl-2-oxopentanoate + Enzyme N6-(lipoyl)lysine <=> [Dihydrolipoyllysine-residue (2-methylpropanoyl)transferase] S-(3-methylbutanoyl)dihydrolipoyllysine + CO2 (R01702, EC 1.2.4.4). Catalysed by 2-oxoisovalerate dehydrogenase E1 component subunit alpha: pdhA.
* L-Alanine <=> Pyruvate. L-Alanine + NAD+ + H2O <=> Pyruvate + Ammonia + NADH + H+ (R00396, EC 1.4.1.1). Catalysed by alanine dehydrogenase: ald (E7Y32_05955).
* L-Alanine <=> D-Alanine (R00401, EC 5.1.1.1). Catalysed by alanine racemase: alr (E7Y32_09595).
* Pyridoxamine phosphate <=> Pyridoxamine. ATP + Pyridoxamine <=> ADP + Pyridoxamine phosphate (R02493, EC 2.7.1.35). Catalysed by pyridoxine kinase: E7Y32_03285.
* Thymidine <=> dTMP. ATP + Thymidine <=> ADP + dTMP (R01567, EC 2.7.1.21). Catalysed by thymidine kinase: E7Y32_04690.
* Urea-1-carboxylate <=> CO2. Urea-1-carboxylate + H2O <=> 2 CO2 + 2 Ammonia (R00005, EC 3.5.1.54). Catalysed by allophanate hydrolase: atzF (E7Y32_01465).
* HCO3- <=> CO2. HCO3- + H+ <=> CO2 + H2O (R10092, EC 4.2.1.1). Catalysed by carbonic anhydrase: E7Y32_00950.
* ADP-glucose <=> alpha-Maltose 1-phosphate. ADP-glucose + D-Glucose 1-phosphate <=> ADP + alpha-Maltose 1-phosphate (R11530, EC 2.4.1.342). Catalysed by alpha-maltose-1-phosphate synthase: glgA (E7Y32_13675).
* Starch <=> Dextrin. Starch <=> Dextrin + Maltose (R02112, EC 3.2.1.1). Catalysed by maltose alpha-D-glucosyltransferase / alpha-amylase: treS (E7Y32_02670).
* Maltodextrin <=> Maltose. Maltodextrin + H2O <=> Maltose (R11262, EC 3.2.1.1). Catalysed by maltose alpha-D-glucosyltransferase / alpha-amylase: treS.
* Maltose <=> D-Glucose. Maltose + H2O <=> 2 D-Glucose (R00028, EC 3.2.1.20). Catalysed by alpha-glucosidase: E7Y32_02615, E7Y32_02635.
* Maltose <=> alpha,alpha-Trehalose (R01557, EC 5.4.99.16). Catalysed by maltose alpha-D-glucosyltransferase / alpha-amylase: treS.
* Maltose <=> D-Glucose. Amylose + n D-Glucose <=> n Maltose (R05196, EC 2.4.1.25). Catalysed by 4-alpha-glucanotransferase: malQ.
* 2-Hydroxyhepta-2,4-dienedioate <=> 2,4-Dihydroxyhept-2-enedioate. 2-Hydroxyhepta-2,4-dienedioate + H2O <=> 2,4-Dihydroxyhept-2-enedioate (R06897, EC 4.2.1.-). Catalysed by 2-oxo-hept-3-ene-1,7-dioate hydratase: hpaH (E7Y32_06685).
* 2-Oxohept-3-enedioate <=> 2,4-Dihydroxyhept-2-enedioate. 2-Oxohept-3-enedioate + H2O <=> 2,4-Dihydroxyhept-2-enedioate (R04132, EC 4.2.1.-). Catalysed by 2-oxo-hept-3-ene-1,7-dioate hydratase: hpaH.
* Formaldehyde <=> Formate. Formaldehyde + NAD+ + H2O <=> Formate + NADH + H+ (R00604, EC 1.2.1.46). Catalysed by glutathione-independent formaldehyde dehydrogenase: fdhA (E7Y32_03365).
* Glycerone <=> Glycerone phosphate. Phosphoenolpyruvate + Glycerone <=> Pyruvate + Glycerone phosphate (R01012, EC 2.7.1.121). Catalysed by phosphoenolpyruvate---glycerone phosphotransferase subunit DhaK: dhaK (E7Y32_04645); phosphoenolpyruvate---glycerone phosphotransferase subunit DhaL: dhaL (E7Y32_04640).
* Putrescine <=> 4-Aminobutyraldehyde. Putrescine + Oxygen + H2O <=> 4-Aminobutyraldehyde + Ammonia + Hydrogen peroxide (R01151, EC 1.4.3.10). Catalysed by putrescine oxidase: E7Y32_05190.
* 3,4-Dihydroxymandelaldehyde <=> 3,4-Dihydroxyphenylethyleneglycol. 3,4-Dihydroxyphenylethyleneglycol + NAD+ <=> 3,4-Dihydroxymandelaldehyde + NADH + H+ (R04880, EC 1.1.1.1). Catalysed by alcohol dehydrogenase, propanol-preferring: E7Y32_04115.
* Creatine <=> Sarcosine. Creatine + H2O <=> Sarcosine + Urea (R01566, EC 3.5.3.3). Catalysed by creatinase: E7Y32_07300.
* Raffinose <=> Melibiose. Raffinose + H2O <=> Melibiose + D-Fructose (R02410, EC 3.2.1.26). Catalysed by beta-fructofuranosidase: E7Y32_08545.
* Stachyose <=> D-Gal alpha 1->6D-Gal alpha 1->6D-Glucose. Stachyose + H2O <=> D-Gal alpha 1->6D-Gal alpha 1->6D-Glucose + D-Fructose (R03635, EC 3.2.1.26). Catalysed by beta-fructofuranosidase: E7Y32_08545.
* sn-Glycerol 3-phosphate <=> Glycerol. ATP + Glycerol <=> ADP + sn-Glycerol 3-phosphate (R00847, EC 2.7.1.30). Catalysed by glycerol kinase: glpK (E7Y32_13150).
* CDP-diacylglycerol <=> Phosphatidylglycerophosphate. CDP-diacylglycerol + sn-Glycerol 3-phosphate <=> CMP + Phosphatidylglycerophosphate (R01801, EC 2.7.8.5). Catalysed by CDP-diacylglycerol---glycerol-3-phosphate 3-phosphatidyltransferase: pgsA (E7Y32_15825).
* Cardiolipin <=> Phosphatidylglycerol. 2 Phosphatidylglycerol <=> Cardiolipin + Glycerol (R07390, EC 2.7.8.-). Catalysed by cardiolipin synthase A/B: cls (E7Y32_06555).
* D-Glucose 6-phosphate <=> D-Fructose 6-phosphate (R00771, EC 5.3.1.9). Catalysed by glucose-6-phosphate isomerase: E7Y32_13905.
* D-Ornithine <=> D-Arginine. D-Arginine + H2O <=> D-Ornithine + Urea (R02458, EC 3.5.3.10). Catalysed by guanidinobutyrase / D-arginase: speB (E7Y32_02000).
* Glutathione <=> Cys-Gly. Glutathione + H2O <=> Cys-Gly + L-Glutamate (R00494, EC 3.4.19.13). Catalysed by gamma-glutamyltranspeptidase / glutathione hydrolase: ggt (E7Y32_14355).
* Cys-Gly <=> Glycine + L-Cysteine. Cys-Gly + H2O <=> L-Cysteine + Glycine (R00899, EC 3.4.11.2). Catalysed by aminopeptidase N: pepN (E7Y32_12205), pepN (E7Y32_13735).
* Glutathione <=> (5-L-Glutamyl)-L-amino acid. Glutathione + L-Amino acid <=> Cys-Gly + (5-L-Glutamyl)-L-amino acid (R01262, EC 2.3.2.2). Catalysed by gamma-glutamyltranspeptidase / glutathione hydrolase: ggt.
* R-S-Glutathione <=> R-S-Cysteinylglycine. R-S-Glutathione + H2O <=> R-S-Cysteinylglycine + L-Glutamate (R03916, EC 2.3.2.2). Catalysed by gamma-glutamyltranspeptidase / glutathione hydrolase: ggt.
* R-S-Cysteinylglycine <=> S-Substituted L-cysteine. R-S-Cysteinylglycine + H2O <=> S-Substituted L-cysteine + Glycine (R04951, EC 3.4.11.2). Catalysed by aminopeptidase N: pepN.
* ITP <=> IMP. ITP + H2O <=> IMP + Diphosphate (R00720, EC 3.6.1.66). Catalysed by XTP/dITP diphosphohydrolase: rdgB.
* ITP <=> IDP. ATP + IDP <=> ADP + ITP (R00722, EC 2.7.4.6). Catalysed by nucleoside-diphosphate kinase: E7Y32_12300.
* Ethanol <=> Acetaldehyde. Ethanol + NAD+ <=> Acetaldehyde + NADH + H+ (R00754, EC 1.1.1.1). Catalysed by alcohol dehydrogenase, propanol-preferring: E7Y32_04115.
* O-Acetyl-L-homoserine <=> L-Homoserine. Acetyl-CoA + L-Homoserine <=> CoA + O-Acetyl-L-homoserine (R01776, EC 2.3.1.31). Catalysed by homoserine O-acetyltransferase/O-succinyltransferase: E7Y32_00300.
* O-Acetyl-L-homoserine <=> L-Homocysteine. O-Acetyl-L-homoserine + Thiosulfate + Thioredoxin + H+ <=> L-Homocysteine + Sulfite + Thioredoxin disulfide + Acetate (R02026). Catalysed by cystathionine gamma-synthase: E7Y32_02770.
* Nicotinamide D-ribonucleotide <=> NAD+. NAD+ + H2O <=> AMP + Nicotinamide D-ribonucleotide (R00103, EC 3.6.1.22). Catalysed by NAD+ diphosphatase: nudC.
* Deoxycytidine <=> Deoxyuridine. Deoxycytidine + H2O <=> Deoxyuridine + Ammonia (R02485, EC 3.5.4.5). Catalysed by cytidine deaminase: E7Y32_01160.
* Deoxyuridine <=> dUMP. ATP + Deoxyuridine <=> ADP + dUMP (R02099, EC 2.7.1.21). Catalysed by thymidine kinase: E7Y32_04690.
* beta-D-Fructose 6-phosphate <=> alpha-D-Glucose 6-phosphate. alpha-D-Glucose 6-phosphate <=> beta-D-Fructose 6-phosphate (R02740, EC 5.3.1.9). Catalysed by glucose-6-phosphate isomerase: E7Y32_13905.
* 2-Deoxy-D-ribose 5-phosphate <=> D-Glyceraldehyde 3-phosphate. 2-Deoxy-D-ribose 5-phosphate <=> D-Glyceraldehyde 3-phosphate + Acetaldehyde (R01066, EC 4.1.2.4). Catalysed by deoxyribose-phosphate aldolase: deoC (E7Y32_00600).
* 3-Oxoacyl-[acyl-carrier protein] <=> (3R)-3-Hydroxyacyl-[acyl-carrier protein]. (3R)-3-Hydroxyacyl-[acyl-carrier protein] + NADP+ <=> 3-Oxoacyl-[acyl-carrier protein] + NADPH + H+ (R02767, EC 1.1.1.100). Catalysed by 3-oxoacyl-[acyl-carrier protein] reductase: E7Y32_02570, E7Y32_13655.
* Undecaprenyl-diphospho-N-acetylmuramoyl-(N-acetylglucosamine)-L-alanyl-gamma-D-glutamyl-L-lysyl-D-alanyl-D-alanine <=> Undecaprenyl-diphospho-N-acetylmuramoyl-(N-acetylglucosamine)-L-alanyl-D-isoglutaminyl-L-lysyl-D-alanyl-D-alanine. ATP + Undecaprenyl-diphospho-N-acetylmuramoyl-(N-acetylglucosamine)-L-alanyl-gamma-D-glutamyl-L-lysyl-D-alanyl-D-alanine + Ammonia <=> ADP + Orthophosphate + Undecaprenyl-diphospho-N-acetylmuramoyl-(N-acetylglucosamine)-L-alanyl-D-isoglutaminyl-L-lysyl-D-alanyl-D-alanine (R05030, EC 6.3.5.13). Catalysed by lipid II isoglutaminyl synthase (glutamine-hydrolysing): E7Y32_12890.
* XTP <=> Xanthosine 5'-phosphate. XTP + H2O <=> Xanthosine 5'-phosphate + Diphosphate (R02720, EC 3.6.1.66). Catalysed by XTP/dITP diphosphohydrolase: rdgB.
* O-Acetyl-L-homoserine <=> L-Cystathionine. O-Acetyl-L-homoserine + L-Cysteine <=> L-Cystathionine + Acetate (R03217, EC 2.5.1.48). Catalysed by cystathionine gamma-synthase: E7Y32_02770.
* 2-Carboxy-2,5-dihydro-5-oxofuran-2-acetate <=> 3-Carboxy-cis,cis-muconate (R03307, EC 5.5.1.2). Catalysed by 3-carboxy-cis,cis-muconate cycloisomerase: E7Y32_05715.
* 3-Carboxy-cis,cis-muconate <=> 3,4-Dihydroxybenzoate. 3,4-Dihydroxybenzoate + Oxygen <=> 3-Carboxy-cis,cis-muconate (R01631, EC 1.13.11.3). Catalysed by protocatechuate 3,4-dioxygenase, alpha subunit: pcaG (E7Y32_05710); protocatechuate 3,4-dioxygenase, beta subunit: pcaH (E7Y32_05705).
* 2-Carboxy-2,5-dihydro-5-oxofuran-2-acetate <=> 2-Oxo-2,3-dihydrofuran-5-acetate. 2-Carboxy-2,5-dihydro-5-oxofuran-2-acetate <=> 2-Oxo-2,3-dihydrofuran-5-acetate + CO2 (R03470, EC 4.1.1.44). Catalysed by 4-carboxymuconolactone decarboxylase: pcaC (E7Y32_05725).
* Carbamate <=> Carbamoyl phosphate. ATP + Carbamate <=> ADP + Carbamoyl phosphate (R01395, EC 6.3.5.5). Catalysed by carbamoyl-phosphate synthase large subunit: carB; carbamoyl-phosphate synthase small subunit: carA.
* D-Allose 6-phosphate <=> D-Allulose 6-phosphate (R09030, EC 5.3.1.6). Catalysed by ribose 5-phosphate isomerase B: E7Y32_06185.
* L-Selenocysteine <=> L-Alanine + Hydrogen selenide. L-Selenocysteine + Reduced acceptor <=> Hydrogen selenide + L-Alanine + Acceptor (R03599, EC 4.4.1.16). Catalysed by cysteine desulfurase / selenocysteine lyase: sufS (E7Y32_00650).
* Glutaminyl-tRNA <=> L-Glutamyl-tRNA(Gln). Glutaminyl-tRNA + L-Glutamate + Orthophosphate + ADP <=> L-Glutamyl-tRNA(Gln) + L-Glutamine + ATP + H2O (R03905, EC 6.3.5.7). Catalysed by aspartyl-tRNA(Asn)/glutamyl-tRNA(Gln) amidotransferase subunit A: gatA (E7Y32_00365); aspartyl-tRNA(Asn)/glutamyl-tRNA(Gln) amidotransferase subunit B: gatB (E7Y32_00360); aspartyl-tRNA(Asn)/glutamyl-tRNA(Gln) amidotransferase subunit C: gatC (E7Y32_00370).
* 3-Hydroxyisovaleryl-CoA <=> 3-Methylcrotonyl-CoA. 3-Hydroxyisovaleryl-CoA <=> 3-Methylcrotonyl-CoA + H2O (R04137, EC 4.2.1.17). Catalysed by enoyl-CoA hydratase: E7Y32_03830.
* (2S,3S)-3-Hydroxy-2-methylbutanoyl-CoA <=> 2-Methylbut-2-enoyl-CoA. (2S,3S)-3-Hydroxy-2-methylbutanoyl-CoA <=> 2-Methylbut-2-enoyl-CoA + H2O (R04204, EC 4.2.1.17). Catalysed by enoyl-CoA hydratase: E7Y32_03830.
* Cortolone <=> Tetrahydrocortisone. Cortolone + NAD+ <=> Tetrahydrocortisone + NADH + H+ (R04831, EC 1.1.1.53). Catalysed by 3alpha(or 20beta)-hydroxysteroid dehydrogenase: E7Y32_06095.
* Cortol <=> Urocortisol. Cortol + NAD+ <=> Urocortisol + NADH + H+ (R04834, EC 1.1.1.53). Catalysed by 3alpha(or 20beta)-hydroxysteroid dehydrogenase: E7Y32_06095.
* Pregnanediol <=> Pregnanolone. Pregnanediol + NAD+ <=> Pregnanolone + NADH + H+ (R04847, EC 1.1.1.53). Catalysed by 3alpha(or 20beta)-hydroxysteroid dehydrogenase: E7Y32_06095.
* Phenylpropanoate <=> cis-3-(Carboxy-ethyl)-3,5-cyclo-hexadiene-1,2-diol. Phenylpropanoate + Oxygen + NADH + H+ <=> cis-3-(Carboxy-ethyl)-3,5-cyclo-hexadiene-1,2-diol + NAD+ (R06782, EC 1.14.12.19). Catalysed by 3-phenylpropionate/trans-cinnamate dioxygenase ferredoxin reductase component: E7Y32_00150, E7Y32_00595.
* L-Selenocysteine <=> L-Selenocystathionine. O-Phosphorylhomoserine + L-Selenocysteine <=> L-Selenocystathionine + Orthophosphate (R04944, EC 2.5.1.48). Catalysed by cystathionine gamma-synthase: E7Y32_02770.
* Selenohomocysteine <=> L-Selenomethionine. Selenohomocysteine + 5-Methyltetrahydropteroyltri-L-glutamate <=> L-Selenomethionine + Tetrahydropteroyltri-L-glutamate (R09365, EC 2.1.1.14). Catalysed by 5-methyltetrahydropteroyltriglutamate--homocysteine methyltransferase: metE.
* L-Selenomethionine <=> Selenomethionyl-tRNA(Met). ATP + L-Selenomethionine + tRNA(Met) <=> AMP + Diphosphate + Selenomethionyl-tRNA(Met) (R04773, EC 6.1.1.10). Catalysed by methionyl-tRNA synthetase: E7Y32_11635.
* L-Selenocysteine <=> L-Selenocystathionine. O-Succinyl-L-homoserine + L-Selenocysteine <=> L-Selenocystathionine + Succinate (R04946, EC 2.5.1.48). Catalysed by cystathionine gamma-synthase: E7Y32_02770.
* trans-3-Chloroallyl aldehyde <=> trans-3-Chloro-2-propene-1-ol. trans-3-Chloro-2-propene-1-ol + NAD+ <=> trans-3-Chloroallyl aldehyde + NADH + H+ (R05233, EC 1.1.1.1). Catalysed by alcohol dehydrogenase, propanol-preferring: E7Y32_04115.
* cis-3-Chloroallyl aldehyde <=> cis-3-Chloro-2-propene-1-ol. cis-3-Chloro-2-propene-1-ol + NAD+ <=> cis-3-Chloroallyl aldehyde + NADH + H+ (R05234, EC 1.1.1.1). Catalysed by alcohol dehydrogenase, propanol-preferring: E7Y32_04115.
* cis-2-Chloro-4-carboxymethylenebut-2-en-1,4-olide <=> 2-Chloromaleylacetate. cis-2-Chloro-4-carboxymethylenebut-2-en-1,4-olide + H2O <=> 2-Chloromaleylacetate (R05511, EC 3.1.1.45). Catalysed by carboxymethylenebutenolidase: E7Y32_03265.
* 4-Fluorocatechol <=> 3-Fluoro-cis,cis-muconate. 4-Fluorocatechol + Oxygen <=> 3-Fluoro-cis,cis-muconate (R08115, EC 1.13.11.1). Catalysed by catechol 1,2-dioxygenase: catA.
* 4-Fluoromuconolactone <=> 2-Maleylacetate. 4-Fluoromuconolactone + H2O <=> 2-Maleylacetate + Hydrofluoric acid (R08121, EC 3.1.1.45). Catalysed by carboxymethylenebutenolidase: E7Y32_03265.
* Acyl-[acyl-carrier protein] + Malonyl-[acyl-carrier protein] <=> 3-Oxoacyl-[acyl-carrier protein] + CO2 + Acyl-carrier protein (R02768, EC 2.3.1.179). Catalysed by 3-oxoacyl-[acyl-carrier-protein] synthase II: fabF.

[Other genes on the map]
* atpB (E7Y32_11165): F-type H+-transporting ATPase subunit a [K02108]
* atpE (E7Y32_11170): F-type H+-transporting ATPase subunit c [K02110]
* atpD (E7Y32_11195): F-type H+/Na+-transporting ATPase subunit beta [K02112; EC 7.1.2.2, 7.2.2.1]
* E7Y32_11180: F0F1 ATP synthase subunit delta [K02113]
* ctaD (E7Y32_13335): cytochrome c oxidase subunit I [K02274; EC 7.1.1.9]
* coxB (E7Y32_13330): cytochrome c oxidase subunit II [K02275; EC 7.1.1.9]
* nagB (E7Y32_11275): glucosamine-6-phosphate deaminase [K02564; EC 3.5.99.6]
* E7Y32_13360: Rieske 2Fe-2S domain-containing protein [K03890; EC 7.1.1.8]
* E7Y32_09515: D-alanyl-D-alanine carboxypeptidase family protein [K07260; EC 3.4.17.14]
* E7Y32_13340: cytochrome c oxidase subunit 4 [K27109; EC 7.1.1.9]

[Modules complete in this genome]
* Valine/isoleucine biosynthesis, pyruvate => valine / 2-oxobutanoate => isoleucine (M00019)
* Cysteine biosynthesis, serine => cysteine (M00021)
* Shikimate pathway, phosphoenolpyruvate + erythrose-4P => chorismate (M00022)
* Histidine biosynthesis, PRPP => histidine (M00026)
* De novo purine biosynthesis, PRPP + glutamine => IMP (M00048)
* Adenine ribonucleotide biosynthesis, IMP => ADP,ATP (M00049)
* Deoxyribonucleotide biosynthesis, ADP/GDP/CDP/UDP => dATP/dGTP/dCTP/dUTP (M00053)
* beta-Oxidation, acyl-CoA synthesis (M00086)
* Histidine degradation, histidine => N-formiminoglutamate => glutamate (M00045)
* Succinate dehydrogenase, prokaryotes (M00149)
* Citrate cycle, first carbon oxidation, oxaloacetate => 2-oxoglutarate (M00010)
* Citrate cycle, second carbon oxidation, 2-oxoglutarate => oxaloacetate (M00011)
* Glycolysis, core module involving three-carbon compounds (M00002)
* Gluconeogenesis, oxaloacetate => fructose-6P (M00003)
* Glycolysis (Embden-Meyerhof pathway), glucose => pyruvate (M00001)
* Pentose phosphate pathway, non-oxidative phase, fructose-6P => ribose-5P (M00007)
* Lysine biosynthesis, succinyl-DAP pathway, aspartate => lysine (M00016)
* Coenzyme A biosynthesis, pantothenate => CoA (M00120)
* Cytochrome bc1 complex respiratory unit (M00151)
* Cytochrome c oxidase, prokaryotes (M00155)
* UDP-Glc biosynthesis, Glc => UDP-Glc (M00549)
* Glycine cleavage system (M00621)
* Galactose degradation, Leloir pathway, galactose => alpha-D-glucose-1P (M00632)
* UDP-Gal biosynthesis, Gal => UDP-Gal (M00554)
* Dissimilatory nitrate reduction, nitrate => ammonia (M00530)
* Isoleucine biosynthesis, threonine => 2-oxobutanoate => isoleucine (M00570)
* F-type ATPase, prokaryotes and chloroplasts (M00157)
* Leucine biosynthesis, 2-oxoisovalerate => 2-oxoisocaproate (M00432)
* Pyruvate oxidation, pyruvate => acetyl-CoA (M00307)
* Glycogen degradation, glycogen => glucose-6P (M00855)
* dTDP-L-Rha biosynthesis, Glc-1P => dTDP-L-Rha (M00793)
* Lipoic acid biosynthesis, plants and bacteria, octanoyl-ACP => dihydrolipoyl-E2/H (M00881)
* Pyrimidine deoxyribonucleotide biosynthesis, UDP => dTTP (M00938)
* UDP-GlcNAc biosynthesis, prokaryotes, Fru-6P => UDP-GlcNAc (M00909)
* Pyridoxal phosphate biosynthesis, R5P + glyceraldehyde-3P + glutamine => pyridoxal-P (M00916)
* UDP-MurNAc biosynthesis, Fru-6P => UDP-MurNAc (M00995)
* UDP-Galf biosynthesis, UDP-Glc => UDP-Galf (M01004)
* Methylcitrate cycle (M00982)
* GDP-Man biosynthesis, Fru-6P => GDP-Man (M01000)
